Murein Recycling in an organism or community that the file does not name
Subsystem of YH_bin_32_pep (JianfengLiu1/Biohydrogen_GEMs_iMeta), a genome-scale metabolic model of an organism or community that the file does not name. It holds 8 reactions and 2 genes.
The model file names no subsystems; reactions are grouped by the subsystem or pathway that their identifiers have in BiGG, VMH, KEGG or MetaCyc, so a group may be only a fragment of its pathway.

1. Murein D,D-endopeptidase (murein4px4px4p) (periplasm)
   H2O + Three disacharide linked murein units (tetrapeptide crosslinked tetrapeptide (A2pm->D-ala) & tetrapeptide corsslinked tetrapeptide (A2pm->D-ala)) (middle of chain) => Three disacharide linked murein units (tetrapeptide crosslinked tetrapeptide (A2pm->D-ala), one uncrosslinked tetrapaptide) (middle of chain)  (periplasm)

2. Murein lytic transglycosylase (murein4px4p4p) (periplasm)
   Three disacharide linked murein units (tetrapeptide crosslinked tetrapeptide (A2pm->D-ala), one uncrosslinked tetrapaptide) (middle of chain) => N-Acetyl-D-glucosamine(anhydrous)N-Acetylmuramyl-tetrapeptide + Two disacharide linked murein units, tetrapeptide corsslinked tetrapeptide (A2pm->D-ala) (middle of chain)  (periplasm)
   Genes: YH_bin_32_GM001952

3. N-Acetyl-D-glucosamine(anhydrous)N-Acetylmuramyl-tetrapeptide L,D-carboxypeptidase (periplasmic)
   N-Acetyl-D-glucosamine(anhydrous)N-Acetylmuramyl-tetrapeptide + H2O => D-Alanine + N-Acetyl-D-glucosamine(anhydrous)N-Acetylmuramyl-tripeptide  (periplasm)

4. N-Acetyl-D-glucosamine(anhydrous)N-Acetylmuramyl-tripeptide amidase (periplasm)
   N-Acetyl-D-glucosamine(anhydrous)N-Acetylmuramyl-tripeptide + H2O => L-alanine-D-glutamate-meso-2,6-diaminoheptanedioate + N-Acetyl-D-glucosamine(anhydrous)N-Acetylmuramic acid  (periplasm)

5. Murein D,D-endopeptidase (murein4px4p) (periplasm)
   H2O + Two disacharide linked murein units, tetrapeptide corsslinked tetrapeptide (A2pm->D-ala) (middle of chain) => Two linked disacharide tetrapeptide murein units (uncrosslinked, middle of chain)  (periplasm)

6. Murein lytic transglycosylase (murein4p4p) (periplasm)
   Two linked disacharide tetrapeptide murein units (uncrosslinked, middle of chain) => 2 N-Acetyl-D-glucosamine(anhydrous)N-Acetylmuramyl-tetrapeptide  (periplasm)
   Genes: YH_bin_32_GM001952

7. Murein L,D-endopeptidase (murein3px3p) (periplasm)
   H2O + Two disacharide linked murein units, tripeptide crosslinked tripeptide (A2pm->A2pm) (middle of chain) => Two linked disacharide tripeptide murein units (uncrosslinked, middle of chain)  (periplasm)
   Genes: YH_bin_32_GM001858

8. Murein lytic transglycosylase (murein3p3p) (periplasm)
   Two linked disacharide tripeptide murein units (uncrosslinked, middle of chain) => 2 N-Acetyl-D-glucosamine(anhydrous)N-Acetylmuramyl-tripeptide  (periplasm)
   Genes: YH_bin_32_GM001952